One subsystem of AGORA2 Streptococcus agalactiae GB00922, a genome-scale metabolic model of Streptococcus agalactiae GB00922, version 2.01: 466 reactions and 124 genes (part 2 of 3).

- Diacetyl [cytosol] + H+ [extracellular space] => Diacetyl [extracellular space] + H+ [cytosol]. diacetyl transport out via proton antiport, no gene assigned.
- meso-2,6-Diaminoheptanedioate [extracellular space] + ATP [cytosol] + H2O [cytosol] => meso-2,6-Diaminoheptanedioate [cytosol] + ADP [cytosol] + H+ [cytosol] + phosphate [cytosol]. M-diaminopimelic acid ABC transport, no gene assigned.
- Diclofenac Acyl Glucuronide [extracellular space] + H+ [extracellular space] => Diclofenac Acyl Glucuronide [cytosol] + H+ [cytosol]. Glucuronate transport in via proton symport Diclofenac Acyl Glucuronide, no gene assigned.
- Diclofenac [cytosol] => Diclofenac [extracellular space]. beta-glucuronidase reaction product export Diclofenac, no gene assigned.
- Di-N-Desethylamiodarone Glucuronide Conjugate (DDEA_Glc) [extracellular space] + H+ [extracellular space] => Di-N-Desethylamiodarone Glucuronide Conjugate (DDEA_Glc) [cytosol] + H+ [cytosol]. Glucuronate transport in via proton symport Di-N-Desethylamiodarone Glucuronide Conjugate (DDEA_Glc), no gene assigned.
- Di-N-Desethylamiodarone (DDEA) [cytosol] => Di-N-Desethylamiodarone (DDEA) [extracellular space]. beta-glucuronidase reaction product export Di-N-Desethylamiodarone (DDEA), no gene assigned.
- Desmethylastemozole Glucuronide [extracellular space] + H+ [extracellular space] => Desmethylastemozole Glucuronide [cytosol] + H+ [cytosol]. Glucuronate transport in via proton symport Desmethylastemozole Glucuronide, no gene assigned.
- Desmethylastemizole [cytosol] => Desmethylastemizole [extracellular space]. beta-glucuronidase reaction product export Desmethylastemizole, no gene assigned.
- ATP [cytosol] + Gemcitabine [extracellular space] + H2O [cytosol] => ADP [cytosol] + Gemcitabine [cytosol] + H+ [cytosol] + phosphate [cytosol]. Gemcitabine (2,2-difluorodeoxycytidine) Purine nucleoside ABC transporter, encoded by 1154950.3.1063_23.peg or 1154950.3.1069_22.peg or 1154950.3.1070_23.peg or 1154950.3.1071_24.peg or 1154950.3.1072_25.peg.
- 2,2-Difluorodeoxyuridine [cytosol] => 2,2-Difluorodeoxyuridine [extracellular space]. 2,2-Difluorodeoxyuridine export, encoded by 1154950.3.1063_23.peg or 1154950.3.1069_22.peg or 1154950.3.1070_23.peg or 1154950.3.1071_24.peg or 1154950.3.1072_25.peg.
- Digoxin 16-Glucuronide [extracellular space] + H+ [extracellular space] => Digoxin 16-Glucuronide [cytosol] + H+ [cytosol]. Glucuronate transport in via proton symport Digoxin 16-Glucuronide, no gene assigned.
- Digoxin [cytosol] => Digoxin [extracellular space]. beta-glucuronidase reaction product export Digoxin, no gene assigned.
- Deleobuvir Glucuronide [extracellular space] + H+ [extracellular space] => Deleobuvir Glucuronide [cytosol] + H+ [cytosol]. Glucuronate transport in via proton symport Deleobuvir Glucuronide, no gene assigned.
- Deleobuvir [cytosol] => Deleobuvir [extracellular space]. beta-glucuronidase reaction product export Deleobuvir, no gene assigned.
- 5-O-Desmethyl Donepezil [cytosol] => 5-O-Desmethyl Donepezil [extracellular space]. beta-glucuronidase reaction product export 5-O-Desmethyl Donepezil, no gene assigned.
- 6-O-Desmethyldonepezil [cytosol] => 6-O-Desmethyldonepezil [extracellular space]. beta-glucuronidase reaction product export 6-O-Desmethyldonepezil, no gene assigned.
- Donepezil Metabolite M11 [extracellular space] + H+ [extracellular space] => Donepezil Metabolite M11 [cytosol] + H+ [cytosol]. Glucuronate transport in via proton symport Donepezil Metabolite M11, no gene assigned.
- Donepezil Metabolite M12 [extracellular space] + H+ [extracellular space] => Donepezil Metabolite M12 [cytosol] + H+ [cytosol]. Glucuronate transport in via proton symport Donepezil Metabolite M12, no gene assigned.
- Donepezil Metabolite M13 [extracellular space] + H+ [extracellular space] => Donepezil Metabolite M13 [cytosol] + H+ [cytosol]. Glucuronate transport in via proton symport Donepezil Metabolite M13, no gene assigned.
- Donepezil Metabolite M14 [extracellular space] + H+ [extracellular space] => Donepezil Metabolite M14 [cytosol] + H+ [cytosol]. Glucuronate transport in via proton symport Donepezil Metabolite M14, no gene assigned.
- Donepezil Metabolite M9 [cytosol] => Donepezil Metabolite M9 [extracellular space]. beta-glucuronidase reaction product export Donepezil Metabolite M9, no gene assigned.
- Etravarine Dihydroxylated Glucuronide [extracellular space] + H+ [extracellular space] => Etravarine Dihydroxylated Glucuronide [cytosol] + H+ [cytosol]. Glucuronate transport in via proton symport Etravarine Dihydroxylated Glucuronide, no gene assigned.
- Etravarine Dihydroxylated (M4, M5, M6) [cytosol] => Etravarine Dihydroxylated (M4, M5, M6) [extracellular space]. beta-glucuronidase reaction product export Etravarine Dihydroxylated (M4  M5  M6), no gene assigned.
- Dihydroxyvoriconazole Glucuronide [extracellular space] + H+ [extracellular space] => Dihydroxyvoriconazole Glucuronide [cytosol] + H+ [cytosol]. Glucuronate transport in via proton symport Dihydroxyvoriconazole Glucuronide, no gene assigned.
- Dihydroxyvoriconazole [cytosol] => Dihydroxyvoriconazole [extracellular space]. beta-glucuronidase reaction product export Dihydroxyvoriconazole, no gene assigned.
- ATP [cytosol] + 2-deoxy-D-ribose [extracellular space] + H2O [cytosol] => ADP [cytosol] + 2-deoxy-D-ribose [cytosol] + H+ [cytosol] + phosphate [cytosol]. Deoxyribose transport via ABC system, encoded by SAG0359_RS120650 and SAG0359_RS120645 and SAG0359_RS120655 and SAG0359_RS120640.
- Dextrorphan O-Glucuronide [extracellular space] + H+ [extracellular space] => Dextrorphan O-Glucuronide [cytosol] + H+ [cytosol]. Glucuronate transport in via proton symport Dextrorphan O-Glucuronide, no gene assigned.
- Dextrorphan [cytosol] => Dextrorphan [extracellular space]. beta-glucuronidase reaction product export Dextrorphan, no gene assigned.
- H+ [extracellular space] + D-lactate [extracellular space] <=> H+ [cytosol] + D-lactate [cytosol]. D-Lactate Transport via Proton Symport, no gene assigned.
- Efavirenz Glucuronide [extracellular space] + H+ [extracellular space] => Efavirenz Glucuronide [cytosol] + H+ [cytosol]. Glucuronate transport in via proton symport Efavirenz Glucuronide, no gene assigned.
- Efavirenz [cytosol] => Efavirenz [extracellular space]. beta-glucuronidase reaction product export Efavirenz, no gene assigned.
- Eltrombopag Glucuronide (M2) [extracellular space] + H+ [extracellular space] => Eltrombopag Glucuronide (M2) [cytosol] + H+ [cytosol]. Glucuronate transport in via proton symport Eltrombopag Glucuronide (M2), no gene assigned.
- Eltrombopag M3 (Glucuronide Conjugate) [extracellular space] + H+ [extracellular space] => Eltrombopag M3 (Glucuronide Conjugate) [cytosol] + H+ [cytosol]. Glucuronate transport in via proton symport Eltrombopag M3 (Glucuronide Conjugate), no gene assigned.
- Eltrombopag M4 (Glucuronide Conjugate) [extracellular space] + H+ [extracellular space] => Eltrombopag M4 (Glucuronide Conjugate) [cytosol] + H+ [cytosol]. Glucuronate transport in via proton symport Eltrombopag M4 (Glucuronide Conjugate), no gene assigned.
- Eltrombopag [cytosol] => Eltrombopag [extracellular space]. beta-glucuronidase reaction product export Eltrombopag, no gene assigned.
- Estradiol c [cytosol] => Estradiol c [extracellular space]. beta-glucuronidase reaction product export estradiol, no gene assigned.
- Estriol c [cytosol] => Estriol c [extracellular space]. beta-glucuronidase reaction product export estriol, no gene assigned.
- Estrone cytosol [cytosol] => Estrone cytosol [extracellular space]. beta-glucuronidase reaction product export estrone, no gene assigned.
- Ethanol [extracellular space] + H+ [extracellular space] <=> Ethanol [cytosol] + H+ [cytosol]. ethanol reversible transport via proton symport, no gene assigned.
- Ezetimibe Glucuronide [extracellular space] + H+ [extracellular space] => Ezetimibe Glucuronide [cytosol] + H+ [cytosol]. Glucuronate transport in via proton symport Ezetimibe Glucuronide, no gene assigned.
- Ezetimibe [cytosol] => Ezetimibe [extracellular space]. beta-glucuronidase reaction product export Ezetimibe, no gene assigned.
- ATP [cytosol] + Fe2+ [extracellular space] + H2O [cytosol] => ADP [cytosol] + Fe2+ [cytosol] + H+ [cytosol] + phosphate [cytosol]. iron (II) transport via ABC system, no gene assigned.
- ATP [cytosol] + Fe3+ [extracellular space] + H2O [cytosol] => ADP [cytosol] + Fe3+ [cytosol] + H+ [cytosol] + phosphate [cytosol]. iron (III) transport via ABC system (EC 3.6.3.30), no gene assigned.
- ATP [cytosol] + Ferrichrome [extracellular space] + H2O [cytosol] => ADP [cytosol] + Ferrichrome [cytosol] + H+ [cytosol] + phosphate [cytosol]. Ferrichrome transport via ABC module, encoded by unknown genes and SAG0359_RS115850) or (unknown gene and SAG0359_RS113005 and unknown genes.
- ATP [cytosol] + 2 Citrate [extracellular space] + Fe3+ [extracellular space] + H2O [cytosol] => ADP [cytosol] + 2 Citrate [cytosol] + Fe3+ [cytosol] + H+ [cytosol] + phosphate [cytosol]. iron (III) dicitrate transport via ABC system, encoded by SAG0359_RS115840.
- Formate [extracellular space] <=> Formate [cytosol]. formate transport via diffusion, no gene assigned.
- D-Fructose [extracellular space] + Phosphoenolpyruvate [cytosol] => D-Fructose 1-phosphate [cytosol] + Pyruvate [cytosol]. D-fructose transport via PEP:Pyr PTS, encoded by SAG0359_RS116680 and SAG0359_RS112750 and SAG0359_RS112750 and SAG0359_RS112750 and unknown gene.
- fluvstatin-glucuronide [extracellular space] + H+ [extracellular space] => fluvstatin-glucuronide [cytosol] + H+ [cytosol]. Glucuronate transport in via proton symport fluvstatin-glucuronide, no gene assigned.
- des-isopropyl-dihydro-fluvastatin-tetranor-glucuronide [extracellular space] + H+ [extracellular space] => des-isopropyl-dihydro-fluvastatin-tetranor-glucuronide [cytosol] + H+ [cytosol]. Glucuronate transport in via proton symport des-isopropyl-dihydro-fluvastatin-tetranor-glucuronide, no gene assigned.
- des-isopropyl-dihydro-fluvastatin-tetranor [cytosol] => des-isopropyl-dihydro-fluvastatin-tetranor [extracellular space]. beta-glucuronidase reaction product export des-isopropyl-dihydro-fluvastatin-tetranor, no gene assigned.
- fluvastatin [cytosol] => fluvastatin [extracellular space]. beta-glucuronidase reaction product export fluvastatin, no gene assigned.
- galactitol [extracellular space] + Phosphoenolpyruvate [cytosol] => Galactitol 1-phosphate [cytosol] + Pyruvate [cytosol]. Galactitol transport via PEP:Pyr PTS, encoded by SAG0359_RS116680 and SAG0359_RS111605 and unknown genes.
- ATP [cytosol] + D-Galactose [extracellular space] + H2O [cytosol] => ADP [cytosol] + D-Galactose [cytosol] + H+ [cytosol] + phosphate [cytosol]. D-galactose transport via ABC system (EC 3.6.3.17), no gene assigned.
- D-Glucosamine [extracellular space] + Phosphoenolpyruvate [cytosol] => D-Glucosamine 6-phosphate [cytosol] + Pyruvate [cytosol]. D-glucosamine transport via PEP:Pyr PTS, encoded by SAG0359_RS116680 and unknown gene.
- ATP [cytosol] + gamma-butyrobetaine [extracellular space] + H2O [cytosol] => ADP [cytosol] + gamma-butyrobetaine [cytosol] + H+ [cytosol] + phosphate [cytosol]. gbbtn[c] ABC transport, encoded by SAG0359_RS111565 and SAG0359_RS111565 and SAG0359_RS111570.
- glucuronide-conjugate of 3-methoxy-acetaminophen [extracellular space] + H+ [extracellular space] => glucuronide-conjugate of 3-methoxy-acetaminophen [cytosol] + H+ [cytosol]. Glucuronate transport in via proton symport glucuronide-conjugate of 3-methoxy-acetaminophen, no gene assigned.
- D-glucuronate [extracellular space] + H+ [extracellular space] <=> D-glucuronate [cytosol] + H+ [cytosol]. glucuronate transport in via proton symport, no gene assigned.
- ATP [cytosol] + D-glucose [extracellular space] + H2O [cytosol] => ADP [cytosol] + D-glucose [cytosol] + H+ [cytosol] + phosphate [cytosol]. D-glucose transport via ABC system (EC 3.6.3.17), encoded by SAG0359_RS111940.
- D-glucose [extracellular space] + Phosphoenolpyruvate [cytosol] => D-Glucose 6-phosphate [cytosol] + Pyruvate [cytosol]. D-glucose transport via PEP:Pyr PTS, encoded by (unknown gene and SAG0359_RS116680 and unknown genes or (SAG0359_RS112100 and SAG0359_RS112100).
- ATP [cytosol] + L-glutamine [extracellular space] + H2O [cytosol] => ADP [cytosol] + L-glutamine [cytosol] + H+ [cytosol] + phosphate [cytosol]. L-glutamine transport via ABC system (EC 3.6.3.21), encoded by 1154950.3.1671_24.peg.
- Galantamine Glucuronide [extracellular space] + H+ [extracellular space] => Galantamine Glucuronide [cytosol] + H+ [cytosol]. Glucuronate transport in via proton symport Galantamine Glucuronide, no gene assigned.
- Galantamine [cytosol] => Galantamine [extracellular space]. beta-glucuronidase reaction product export Galantamine, no gene assigned.
- L-glutamate [extracellular space] + H+ [extracellular space] <=> L-glutamate [cytosol] + H+ [cytosol]. L-glutamate transport via proton symport, reversible, no gene assigned.
- ATP [cytosol] + Glycyl-L-asparagine [extracellular space] + H2O [cytosol] => ADP [cytosol] + Glycyl-L-asparagine [cytosol] + H+ [cytosol] + phosphate [cytosol]. Glycyl-L-asparagine transport via ABC system, encoded by SAG0359_RS120480 or (SAG0359_RS120490 or SAG0359_RS113550) or SAG0359_RS120485 or SAG0359_RS120500.
- ATP [cytosol] + Glycyl-L-aspartate [extracellular space] + H2O [cytosol] => ADP [cytosol] + Glycyl-L-aspartate [cytosol] + H+ [cytosol] + phosphate [cytosol]. Glycyl-L-aspartate transport via ABC system, encoded by SAG0359_RS120480 or (SAG0359_RS113550 or SAG0359_RS120490) or SAG0359_RS120485 or SAG0359_RS120500.
- ATP [cytosol] + glycine betaine [extracellular space] + H2O [cytosol] => ADP [cytosol] + glycine betaine [cytosol] + H+ [cytosol] + phosphate [cytosol]. Glycine betaine transport via ABC system, encoded by (SAG0359_RS111570 and SAG0359_RS111565 and SAG0359_RS111565) or SAG0359_RS120135 or SAG0359_RS0110920 or SAG0359_RS111570.
- Glycerol 3-phosphate [extracellular space] + H+ [extracellular space] <=> Glycerol 3-phosphate [cytosol] + H+ [cytosol]. glycerol-3-phosphate transport in via proton symport, encoded by SAG0359_RS113210 or WP_000914221.1.
- ATP [cytosol] + Gly-Cys [extracellular space] + H2O [cytosol] => ADP [cytosol] + Gly-Cys [cytosol] + H+ [cytosol] + phosphate [cytosol]. Gly-Cys ABC transporter, encoded by SAG0359_RS120480 or (SAG0359_RS113550 or SAG0359_RS120490) or SAG0359_RS120485 or SAG0359_RS120500.
- Glycerol [cytosol] <=> Glycerol [extracellular space]. Glycerol Transport via Channel, encoded by SAG0359_RS119255 or SAG0359_RS114150.
- ATP [cytosol] + Glycyl-L-glutamine [extracellular space] + H2O [cytosol] => ADP [cytosol] + Glycyl-L-glutamine [cytosol] + H+ [cytosol] + phosphate [cytosol]. Glycyl-L-glutamine transport via ABC system, encoded by SAG0359_RS120480 or (SAG0359_RS113550 or SAG0359_RS120490) or SAG0359_RS120485 or SAG0359_RS120500.
- ATP [cytosol] + Glycyl-L-glutamate [extracellular space] + H2O [cytosol] => ADP [cytosol] + Glycyl-L-glutamate [cytosol] + H+ [cytosol] + phosphate [cytosol]. Glycyl-L-glutamate transport via ABC system, encoded by SAG0359_RS120480 or (SAG0359_RS113550 or SAG0359_RS120490) or SAG0359_RS120485 or SAG0359_RS120500.
- Glycylleucine [extracellular space] + H+ [extracellular space] => Glycylleucine [cytosol] + H+ [cytosol]. Transport of Glycylleucine by the Apical Pept1 Amino Acid Transporters, encoded by SAG0359_RS120480 or (SAG0359_RS120490 or SAG0359_RS113550) or SAG0359_RS120485 or SAG0359_RS120500.
- ATP [cytosol] + Glycyl-L-methionine [extracellular space] + H2O [cytosol] => ADP [cytosol] + Glycyl-L-methionine [cytosol] + H+ [cytosol] + phosphate [cytosol]. Glycyl-L-methionine transport via ABC system, encoded by SAG0359_RS120480 or (SAG0359_RS120490 or SAG0359_RS113550) or SAG0359_RS120485 or SAG0359_RS120500.
- ATP [cytosol] + Glycylphenylalanine [extracellular space] + H2O [cytosol] => ADP [cytosol] + Glycylphenylalanine [cytosol] + H+ [cytosol] + phosphate [cytosol]. Glycyl-L-phenylalanine transport via ABC system, encoded by SAG0359_RS120480 or (SAG0359_RS120490 or SAG0359_RS113550) or SAG0359_RS120485 or SAG0359_RS120500.
- ATP [cytosol] + Glycylproline [extracellular space] + H2O [cytosol] => ADP [cytosol] + Glycylproline [cytosol] + H+ [cytosol] + phosphate [cytosol]. Glycyl-L-proline transport via ABC system, encoded by SAG0359_RS120480 or (SAG0359_RS120490 or SAG0359_RS113550) or SAG0359_RS120485 or SAG0359_RS120500.
- ATP [cytosol] + Glycyl-L-tyrosine [extracellular space] + H2O [cytosol] => ADP [cytosol] + Glycyl-L-tyrosine [cytosol] + H+ [cytosol] + phosphate [cytosol]. Glycyl-L-tyrosine transport via ABC system, encoded by SAG0359_RS120480 or (SAG0359_RS113550 or SAG0359_RS120490) or SAG0359_RS120485 or SAG0359_RS120500.
- Gemfibrozil 1-O-Beta-Glucuronide [extracellular space] + H+ [extracellular space] => Gemfibrozil 1-O-Beta-Glucuronide [cytosol] + H+ [cytosol]. Glucuronate transport in via proton symport Gemfibrozil 1-O-Beta-Glucuronide, no gene assigned.
- M3 Glucuronide [extracellular space] + H+ [extracellular space] => M3 Glucuronide [cytosol] + H+ [cytosol]. Glucuronate transport in via proton symport M3 Glucuronide, no gene assigned.
- Gemfibrozil M3 (Benzoic Acid Metabolite) [cytosol] => Gemfibrozil M3 (Benzoic Acid Metabolite) [extracellular space]. beta-glucuronidase reaction product export Gemfibrozil M3 (Benzoic Acid Metabolite), no gene assigned.
- M2 Glucuronide [extracellular space] + H+ [extracellular space] => M2 Glucuronide [cytosol] + H+ [cytosol]. Glucuronate transport in via proton symport M2 Glucuronide, no gene assigned.
- Gemfibrozil M2 (Benzyl Alcohol Metabolite) [cytosol] => Gemfibrozil M2 (Benzyl Alcohol Metabolite) [extracellular space]. beta-glucuronidase reaction product export Gemfibrozil M2 (Benzyl Alcohol Metabolite), no gene assigned.
- M1 Glucuronide [extracellular space] + H+ [extracellular space] => M1 Glucuronide [cytosol] + H+ [cytosol]. Glucuronate transport in via proton symport M1 Glucuronide, no gene assigned.
- Gemfibrozil M1 (4-Ring Hydroxylated Metabolite) [cytosol] => Gemfibrozil M1 (4-Ring Hydroxylated Metabolite) [extracellular space]. beta-glucuronidase reaction product export Gemfibrozil M1 (4-Ring Hydroxylated Metabolite), no gene assigned.
- Gemfibrozil [cytosol] => Gemfibrozil [extracellular space]. beta-glucuronidase reaction product export Gemfibrozil, no gene assigned.
- glucuronide-thiomethyl-acetaminophen conjugate [extracellular space] + H+ [extracellular space] => glucuronide-thiomethyl-acetaminophen conjugate [cytosol] + H+ [cytosol]. Glucuronate transport in via proton symport glucuronide-thiomethyl-acetaminophen conjugate, no gene assigned.
- H2O [extracellular space] <=> H2O [cytosol]. H2O Transport via Diffusion, no gene assigned.
- ATP [cytosol] + H2O [cytosol] + Protoheme [extracellular space] => ADP [cytosol] + H+ [cytosol] + Protoheme [cytosol] + phosphate [cytosol]. Heme transport via ABC system (EC 3.6.3.41), no gene assigned.
- L-histidine [cytosol] <=> L-histidine [extracellular space]. Transport of L-Histidine by Y+ Transporter, encoded by 1154950.3.1658_16.peg.
- 4-Amino-5-hydroxymethyl-2-methylpyrimidine [extracellular space] + ATP [cytosol] + H2O [cytosol] => 4-Amino-5-hydroxymethyl-2-methylpyrimidine [cytosol] + ADP [cytosol] + H+ [cytosol] + phosphate [cytosol]. Hydroxymethylpyrimidine transport via ABC, encoded by 1154950.3.978_26.peg or 1154950.3.979_29.peg or 1154950.3.980_28.peg.
- H+ [extracellular space] + Hesperetin 3,7-Diglucuronide [extracellular space] => H+ [cytosol] + Hesperetin 3,7-Diglucuronide [cytosol]. Glucuronate transport in via proton symport Hesperetin 3 7-Diglucuronide, no gene assigned.
- H+ [extracellular space] + Hesperetin 3-O-Glucuronide 7-Sulfate [extracellular space] => H+ [cytosol] + Hesperetin 3-O-Glucuronide 7-Sulfate [cytosol]. Glucuronate transport in via proton symport Hesperetin 3-O-Glucuronide 7-Sulfate, no gene assigned.
- Hesperetin 3-O-Sulfate [cytosol] => Hesperetin 3-O-Sulfate [extracellular space]. beta-glucuronidase reaction product export Hesperetin 3-O-Sulfate, no gene assigned.
- H+ [extracellular space] + Hesperetin 7-O-Glucuronide 3-Sulfate [extracellular space] => H+ [cytosol] + Hesperetin 7-O-Glucuronide 3-Sulfate [cytosol]. Glucuronate transport in via proton symport Hesperetin 7-O-Glucuronide 3-Sulfate, no gene assigned.
- Hesperetin 7-O-Sulfate [cytosol] => Hesperetin 7-O-Sulfate [extracellular space]. beta-glucuronidase reaction product export Hesperetin 7-O-Sulfate, no gene assigned.
- Hesperetin [cytosol] => Hesperetin [extracellular space]. beta-glucuronidase reaction product export Hesperetin, no gene assigned.
- H+ [extracellular space] + ibuprofen acyl glucuronide [extracellular space] => H+ [cytosol] + ibuprofen acyl glucuronide [cytosol]. Glucuronate transport in via proton symport ibuprofen acyl glucuronide, no gene assigned.
- ibuprofen-S [cytosol] => ibuprofen-S [extracellular space]. beta-glucuronidase reaction product export ibuprofen-S, no gene assigned.
- ATP [cytosol] + H2O [cytosol] + L-isoleucine [extracellular space] => ADP [cytosol] + H+ [cytosol] + L-isoleucine [cytosol] + phosphate [cytosol]. L-isoleucine transport via ABC system, encoded by 1154950.3.1570_22.peg or 1154950.3.1571_23.peg or 1154950.3.1572_26.peg or 1154950.3.1573_25.peg or 1154950.3.1574_24.peg.
- L-isoleucine [extracellular space] <=> L-isoleucine [cytosol]. Transport of L-Isoleucine  via Diffusion, encoded by 1154950.3.1868_29.peg.
- H+ [extracellular space] + L-isoleucine [extracellular space] => H+ [cytosol] + L-isoleucine [cytosol]. L isoleucine transport in via proton symport, encoded by SAG0359_RS113715 or SAG0359_RS114080.
- L-isoleucine [extracellular space] + Sodium [extracellular space] => L-isoleucine [cytosol] + Sodium [cytosol]. Transport of L-Isoleucine  via Sodium Symport, encoded by 1154950.3.1518_27.peg.
- H+ [extracellular space] + Indomethacin Glucuronide [extracellular space] => H+ [cytosol] + Indomethacin Glucuronide [cytosol]. Glucuronate transport in via proton symport Indomethacin Glucuronide, no gene assigned.
- Indomethacin [cytosol] => Indomethacin [extracellular space]. beta-glucuronidase reaction product export Indomethacin, no gene assigned.
- H+ [extracellular space] + Indanyl Glucuronide M1 [extracellular space] => H+ [cytosol] + Indanyl Glucuronide M1 [cytosol]. Glucuronate transport in via proton symport Indanyl Glucuronide M1, no gene assigned.
- Indinavir [cytosol] => Indinavir [extracellular space]. beta-glucuronidase reaction product export Indinavir, no gene assigned.
- H+ [extracellular space] + Isosorbide 5-Mononitrate 2-Beta-D-Glucuronide [extracellular space] => H+ [cytosol] + Isosorbide 5-Mononitrate 2-Beta-D-Glucuronide [cytosol]. Glucuronate transport in via proton symport Isosorbide 5-Mononitrate 2-Beta-D-Glucuronide, no gene assigned.
- Isosorbide 5-Mononitrate [cytosol] => Isosorbide 5-Mononitrate [extracellular space]. beta-glucuronidase reaction product export Isosorbide 5-Mononitrate, no gene assigned.
- H+ [extracellular space] + Ketoprofen Glucuronide [extracellular space] => H+ [cytosol] + Ketoprofen Glucuronide [cytosol]. Glucuronate transport in via proton symport Ketoprofen Glucuronide, no gene assigned.
- Ketoprofen (2-(3-Benzoylphenyl)Propionic Acid) [cytosol] => Ketoprofen (2-(3-Benzoylphenyl)Propionic Acid) [extracellular space]. beta-glucuronidase reaction product export Ketoprofen (2-(3-Benzoylphenyl)Propionic Acid), no gene assigned.
- ATP [cytosol] + H2O [cytosol] + L-leucine [extracellular space] => ADP [cytosol] + H+ [cytosol] + L-leucine [cytosol] + phosphate [cytosol]. L-leucine transport via ABC system, encoded by 1154950.3.1570_22.peg or 1154950.3.1571_23.peg or 1154950.3.1572_26.peg or 1154950.3.1573_25.peg or 1154950.3.1574_24.peg.
- H+ [extracellular space] + L-leucine [extracellular space] <=> H+ [cytosol] + L-leucine [cytosol]. L-leucine reversible transport via proton symport, encoded by SAG0359_RS114080 or SAG0359_RS113715.
- L-leucine [extracellular space] + Sodium [extracellular space] => L-leucine [cytosol] + Sodium [cytosol]. Transport of L-Leucine via Sodium Symport, encoded by 1154950.3.1518_27.peg.
- Losartan-E3174/ losartan-M6 [cytosol] => Losartan-E3174/ losartan-M6 [extracellular space]. beta-glucuronidase reaction product export Losartan-E3174/ losartan-M6, no gene assigned.
- H+ [extracellular space] + Losartan-N1-glucuronide [extracellular space] => H+ [cytosol] + Losartan-N1-glucuronide [cytosol]. Glucuronate transport in via proton symport Losartan-N1-glucuronide, no gene assigned.
- H+ [extracellular space] + Losartan-M4 (glucuronide derivative) [extracellular space] => H+ [cytosol] + Losartan-M4 (glucuronide derivative) [cytosol]. Glucuronate transport in via proton symport Losartan-M4 (glucuronide derivative), no gene assigned.
- H+ [extracellular space] + Losartan-N2-glucuronide / Losartan-M7 [extracellular space] => H+ [cytosol] + Losartan-N2-glucuronide / Losartan-M7 [cytosol]. Glucuronate transport in via proton symport Losartan-N2-glucuronide / Losartan-M7, no gene assigned.
- Losartan [cytosol] => Losartan [extracellular space]. beta-glucuronidase reaction product export Losartan, no gene assigned.
- H+ [extracellular space] + L-lysine [extracellular space] <=> H+ [cytosol] + L-lysine [cytosol]. L-lysine reversible transport via proton symport, encoded by 1154950.3.185_25.peg.
- H+ [extracellular space] + L-lactate [extracellular space] <=> H+ [cytosol] + L-lactate [cytosol]. L-Lactate Reversible Transport via Proton Symport, no gene assigned.
- ATP [cytosol] + H2O [cytosol] + Maltohexaose [extracellular space] => ADP [cytosol] + H+ [cytosol] + Maltohexaose [cytosol] + phosphate [cytosol]. maltohexaose transport via ABC system, encoded by SAG0359_RS113235 or SAG0359_RS113240 or SAG0359_RS113230.
- ATP [cytosol] + H2O [cytosol] + maltotriose [extracellular space] => ADP [cytosol] + H+ [cytosol] + maltotriose [cytosol] + phosphate [cytosol]. Maltotriose transport via ABC system (EC 3.6.3), encoded by SAG0359_RS113230 and SAG0359_RS113240 and unknown gene and SAG0359_RS113235.
- ATP [cytosol] + H2O [cytosol] + Maltose [extracellular space] => ADP [cytosol] + H+ [cytosol] + Maltose [cytosol] + phosphate [cytosol]. maltose transport via ABC system (EC 3.6.3.19), encoded by SAG0359_RS111940 or (SAG0359_RS113240 and SAG0359_RS113230 and SAG0359_RS113235).
- Maltose [extracellular space] + Phosphoenolpyruvate [cytosol] => Maltose 6-phosphate [cytosol] + Pyruvate [cytosol]. maltose transport via PEP:Pyr PTS, encoded by unknown gene and SAG0359_RS112100 and SAG0359_RS112100 and SAG0359_RS116680.
- D-Mannose [extracellular space] + Phosphoenolpyruvate [cytosol] => D-Mannose 6-phosphate [cytosol] + Pyruvate [cytosol]. D-mannose transport via PEP:Pyr PTS, encoded by (SAG0359_RS121195 or SAG0359_RS112050) or (SAG0359_RS121205 and unknown gene and SAG0359_RS121205 and SAG0359_RS121200 and SAG0359_RS116680).
- H+ [extracellular space] + Midazolam-Glucuronide [extracellular space] => H+ [cytosol] + Midazolam-Glucuronide [cytosol]. Glucuronate transport in via proton symport Midazolam-glucuronide, no gene assigned.
- H+ [extracellular space] + Midazolam Glucuronide [extracellular space] => H+ [cytosol] + Midazolam Glucuronide [cytosol]. Glucuronate transport in via proton symport Midazolam Glucuronide, no gene assigned.
- Midazolam [cytosol] => Midazolam [extracellular space]. beta-glucuronidase reaction product export Midazolam, no gene assigned.
- ATP [cytosol] + H2O [cytosol] + L-methionyl-L-alanine [extracellular space] => ADP [cytosol] + H+ [cytosol] + L-methionyl-L-alanine [cytosol] + phosphate [cytosol]. L-methionyl-L-alanine transport via ABC system, encoded by SAG0359_RS120480 or (SAG0359_RS113550 or SAG0359_RS120490) or SAG0359_RS120485 or SAG0359_RS120500.
- ATP [cytosol] + H2O [cytosol] + D-Methionine [extracellular space] => ADP [cytosol] + H+ [cytosol] + D-Methionine [cytosol] + phosphate [cytosol]. D-methionine transport via ABC system, encoded by (SAG0359_RS114090 or SAG0359_RS116905) and (SAG0359_RS114105 or SAG0359_RS116900 or SAG0359_RS116115) and unknown gene.
- ATP [cytosol] + H2O [cytosol] + L-Methionine Sulfoxide [extracellular space] => ADP [cytosol] + H+ [cytosol] + L-Methionine Sulfoxide [cytosol] + phosphate [cytosol]. L-methionine S-oxide transport via ABC system, encoded by (SAG0359_RS116905 or SAG0359_RS114090) and (SAG0359_RS116115 or SAG0359_RS114105 or SAG0359_RS116900) and unknown gene.
- ATP [cytosol] + H2O [cytosol] + L-methionine-R-sulfoxide [extracellular space] => ADP [cytosol] + H+ [cytosol] + L-methionine-R-sulfoxide [cytosol] + phosphate [cytosol]. L-methionine R-oxide transport via ABC system, encoded by unknown gene and (SAG0359_RS116900 or SAG0359_RS114105 or SAG0359_RS116115) and (SAG0359_RS116905 or SAG0359_RS114090).
- ATP [cytosol] + H2O [cytosol] + L-methionine [extracellular space] => ADP [cytosol] + H+ [cytosol] + L-methionine [cytosol] + phosphate [cytosol]. L-methionine transport via ABC system, encoded by 1154950.3.1084_25.peg or 1154950.3.1515_23.peg or 1154950.3.1520_26.peg or 1154950.3.1521_27.peg or 1154950.3.1522_28.peg or 1154950.3.209_23.peg or 1154950.3.452_23.peg.
- H+ [extracellular space] + Misonidazole Glucuronide [extracellular space] => H+ [cytosol] + Misonidazole Glucuronide [cytosol]. Glucuronate transport in via proton symport Misonidazole Glucuronide, no gene assigned.
- Misonidazole [cytosol] => Misonidazole [extracellular space]. beta-glucuronidase reaction product export Misonidazole, no gene assigned.
- Menaquinone 7 [extracellular space] => Menaquinone 7 [cytosol]. Menaquinone secretion (menaquinone 7), no gene assigned.
- D-Mannitol [extracellular space] + Phosphoenolpyruvate [cytosol] => D-Mannitol 1-phosphate [cytosol] + Pyruvate [cytosol]. mannitol transport via PEP:Pyr PTS, encoded by unknown gene and SAG0359_RS116680 and unknown genes.
- ATP [cytosol] + H2O [cytosol] + Mn2+ [extracellular space] => ADP [cytosol] + H+ [cytosol] + Mn2+ [cytosol] + phosphate [cytosol]. manganese transport via ABC system (EC 3.6.3.35), encoded by SAG0359_RS113610 and SAG0359_RS113620 and unknown gene and SAG0359_RS113615.
- H+ [extracellular space] + Mn2+ [extracellular space] => H+ [cytosol] + Mn2+ [cytosol]. manganese transport in via proton symport, encoded by SAG0359_RS117050.
- H+ [extracellular space] + Morphine 3-Glucuronide [extracellular space] => H+ [cytosol] + Morphine 3-Glucuronide [cytosol]. Glucuronate transport in via proton symport Morphine 3-Glucuronide, no gene assigned.
- H+ [extracellular space] + Morphine 6-Glucuronide [extracellular space] => H+ [cytosol] + Morphine 6-Glucuronide [cytosol]. Glucuronate transport in via proton symport Morphine 6-Glucuronide, no gene assigned.
- Morphine [cytosol] => Morphine [extracellular space]. beta-glucuronidase reaction product export Morphine, no gene assigned.
- H+ [extracellular space] + Metronidazole Beta-D-Glucuronide [extracellular space] => H+ [cytosol] + Metronidazole Beta-D-Glucuronide [cytosol]. Glucuronate transport in via proton symport Metronidazole Beta-D-Glucuronide, no gene assigned.
- Metronidazole [cytosol] => Metronidazole [extracellular space]. beta-glucuronidase reaction product export Metronidazole, no gene assigned.
- ATP [cytosol] + H2O [cytosol] + Nicotinate [extracellular space] => ADP [cytosol] + H+ [cytosol] + Nicotinate [cytosol] + phosphate [cytosol]. Nicotinic acid transport in via ABC transporter, encoded by 1154950.3.1551.peg.
- H+ [extracellular space] + Sodium [cytosol] <=> H+ [cytosol] + Sodium [extracellular space]. Sodium Proton Antiporter (H:Na Is 1:1), encoded by (SAG0359_RS116140 or SAG0359_RS111760) or (unknown gene and (SAG0359_RS116140 or SAG0359_RS111760)).
- Ammonium [extracellular space] <=> Ammonium [cytosol]. Transport of Ammonium ion (EC 3.2.1.18), no gene assigned.
- H+ [extracellular space] + Nisoldipine (M5) Glucuronide [extracellular space] => H+ [cytosol] + Nisoldipine (M5) Glucuronide [cytosol]. Glucuronate transport in via proton symport Nisoldipine (M5) Glucuronide, no gene assigned.
- Nisoldipine (M5) [cytosol] => Nisoldipine (M5) [extracellular space]. beta-glucuronidase reaction product export Nisoldipine (M5), no gene assigned.
- H+ [extracellular space] + Norverapamil Glucuronide [extracellular space] => H+ [cytosol] + Norverapamil Glucuronide [cytosol]. Glucuronate transport in via proton symport Norverapamil Glucuronide, no gene assigned.
- Norverapamil [cytosol] => Norverapamil [extracellular space]. beta-glucuronidase reaction product export Norverapamil, no gene assigned.
- N-Hydroxylated Phenacetin Glucuronide [extracellular space] + H+ [extracellular space] => N-Hydroxylated Phenacetin Glucuronide [cytosol] + H+ [cytosol]. Glucuronate transport in via proton symport N-Hydroxylated Phenacetin Glucuronide, no gene assigned.

Subsystem: Transport, extracellular